Path2Models BMID000000141632: Riboflavin metabolism
Organism: Vibrio fischeri (strain ATCC 700601 / ES114)
12 reactions and 17 genes.
The model assigns no subsystems; reactions are grouped by the KEGG pathway of their KEGG reaction, so a group may be only a fragment of its pathway. Arrows are two-way because the pipeline did not curate directions.

1. ATP:FMN adenylyltransferase, EC 2.7.7.2
   H(+) + ATP + flavin mononucleotide <-> diphosphate(3-) + FAD  (intracellular)
   Genes: ribF [VF_0466] or MetaCyc_GIWP_483_MONOMER

2. GTP 7,8-8,9-dihydrolase (diphosphate-forming), EC 3.5.4.25
   3 H2O + GTP <-> 2 H(+) + diphosphate(3-) + formate + 2,5-diamino-4-hydroxy-6-(5-phosphonatoribosylamino)pyrimidine(3-)  (intracellular)
   Genes: ribBA [VF_0702] or VF_RS06165 [VF_1189] or MetaCyc_GIWP_738_MONOMER or MetaCyc_GIWP_1249_MONOMER

3. 2,5-Diamino-6-hydroxy-4-(5-phosphoribosylamino)-pyrimidine 2-aminohydrolase, EC 3.5.4.26
   H(+) + H2O + 2,5-diamino-4-hydroxy-6-(5-phosphonatoribosylamino)pyrimidine(3-) <-> NH4(+) + 5-amino-6-(5-phospho-D-ribosylamino)uracil  (intracellular)
   Genes: ribD [VF_0700] or MetaCyc_GIWP_736_MONOMER

4. 5-amino-6-(5-phosphoribitylamino)uracil:NADP+ 1'-oxidoreductase, EC 1.1.1.193
   H(+) + 5-amino-6-(5-phospho-D-ribosylamino)uracil + NADPH <-> 5-amino-6-(5-phospho-D-ribitylamino)uracil + NADP(+)  (intracellular)
   Genes: ribD [VF_0700] or MetaCyc_GIWP_736_MONOMER

5. R07280, EC 3.1.3.-
   5-amino-6-(D-ribitylamino)uracil + phosphate <-> 5-amino-6-(5-phospho-D-ribitylamino)uracil + H2O  (intracellular)

6. FMNH2:NADP+ oxidoreductase, EC 1.5.1.-, 1.5.1.29, 1.5.1.38, 1.5.1.39
   2 H(+) + flavin mononucleotide + NADPH <-> FMNH2 + NADP(+)  (intracellular)
   Genes: fre [VF_0062] or MetaCyc_GIWP_3675_MONOMER or MetaCyc_GIWP_62_MONOMER

7. FMNH2:NAD+ oxidoreductase, EC 1.5.1.-, 1.5.1.29, 1.5.1.39, 1.5.1.41, 1.5.1.42
   2 H(+) + NADH(2-) + flavin mononucleotide <-> FMNH2 + NAD(+)  (intracellular)
   Genes: fre [VF_0062]

8. D-ribulose 5-phosphate formate-lyase (L-3,4-dihydroxybutan-2-one 4-phosphate-forming), EC 4.1.99.12
   H(+) + 1-deoxy-L-glycero-tetrulose 4-phosphate + formate <-> D-ribulose 5-phosphate(2-)  (intracellular)
   Genes: ribBA [VF_0702] or MetaCyc_GIWP_738_MONOMER

9. ATP:riboflavin 5'-phosphotransferase, EC 2.7.1.26
   H(+) + flavin mononucleotide + ADP <-> riboflavin + ATP  (intracellular)
   Genes: ribF [VF_0466] or MetaCyc_GIWP_483_MONOMER

10. 6,7-Dimethyl-8-(1-D-ribityl)lumazine:6,7-dimethyl-8-(1-D-ribityl)lumazine 2,3-butanediyltransferase, EC 2.5.1.9
   H(+) + riboflavin + 5-amino-6-(D-ribitylamino)uracil <-> H(+) + 2 6,7-dimethyl-8-(1-D-ribityl)lumazine  (intracellular)
   Genes: VF_RS03640 [VF_0701] or VF_RS07305 [VF_1414] or MetaCyc_GIWP_737_MONOMER or MetaCyc_GIWP_1482_MONOMER

11. 5-amino-6-(D-ribitylamino)uracil butanedionetransferase, EC 2.5.1.78, 2.5.1.9
   H(+) + 6,7-dimethyl-8-(1-D-ribityl)lumazine + 2 H2O + phosphate <-> H(+) + 1-deoxy-L-glycero-tetrulose 4-phosphate + 5-amino-6-(D-ribitylamino)uracil  (intracellular)
   Genes: ribH [VF_0703] or MetaCyc_GIWP_739_MONOMER

12. CTP:riboflavin 5'-phosphotransferase, EC 2.7.1.161
   H(+) + CDP + flavin mononucleotide <-> riboflavin + CTP(3-)  (intracellular)
   Genes: ribF [VF_0466]

Genes: ribBA, MetaCyc_GIWP_738_MONOMER, ribF, MetaCyc_GIWP_483_MONOMER, VF_RS06165, MetaCyc_GIWP_1249_MONOMER, ribD, MetaCyc_GIWP_736_MONOMER, ribH, MetaCyc_GIWP_739_MONOMER, VF_RS03640, VF_RS07305, MetaCyc_GIWP_737_MONOMER, MetaCyc_GIWP_1482_MONOMER, fre, MetaCyc_GIWP_3675_MONOMER, MetaCyc_GIWP_62_MONOMER